Nucleotide sugar metabolism in Streptococcus agalactiae STIR CD 21
Subsystem of AGORA2 Streptococcus agalactiae STIR CD 21, a genome-scale metabolic model of Streptococcus agalactiae STIR CD 21, version 2.01. It holds 4 reactions and 9 genes.

reaction | equation | compartment | EC | gene rule | PMID
CDP-3,6-dideoxy-D-glucose 2-epimerase | CDP-3,6-dideoxy-D-glucose <-> CDP-3,6-dideoxy-D-mannose | cytosol | - | SAG0125_RS121385 or WP_000717630.1 | -
Glucose-1-Phosphate Thymidylyltransferase | dTTP + D-Glucose 1-phosphate + H+ -> dTDP-glucose(2-) + Diphosphate | cytosol | 2.7.7.24 | SAG0125_RS0111405 or rfbA | -
DTDPglucose 4, 6-Dehydratase | dTDP-glucose(2-) -> dTDP-4-dehydro-6-deoxy-alpha-D-glucose(2-) + H2O | cytosol | 4.2.1.46 | WP_000134281.1 or SAG0125_RS114230 or SAG0125_RS112240 | -
ATP:D-ribose-5-phosphate 1-phosphotransferase | ATP + alpha-D-Ribose 5-phosphate <-> ADP + H+ + D-Ribose 1,5-bisphosphate | cytosol | - | SAG0125_RS111955 or QOR44_RS05390 | -

Genes: SAG0125_RS121385, WP_000717630.1, SAG0125_RS0111405, rfbA, SAG0125_RS111955, QOR44_RS05390, WP_000134281.1, SAG0125_RS114230, SAG0125_RS112240